AGORA2 Escherichia coli DEC9D: Urea cycle
Organism: Escherichia coli DEC9D
9 reactions and 19 genes.

reaction | equation | compartment | EC | gene rule | PMID
N-acetylglutamate synthase | Acetyl-CoA + L-glutamate → N-acetyl-L-glutamate(2-) + Coenzyme A + proton | cytosol | 2.3.1.1 | 868178.3.3542_1.peg | -
Acetylornithine deacetylase, reversible | N(2)-acetyl-L-ornithine + Water ⇌ Acetate + Ornithine | cytosol | 3.5.1.14, 3.5.1.16 | 868178.3.1696_14.peg or 868178.3.2190_10.peg or 868178.3.3284_14.peg or 868178.3.4210.peg | -
Glycine Amidinotransferase, Cytosolic | L-arginine + Glycine ⇌ guanidinoacetic acid + Ornithine | cytosol | 2.1.4.1 | BD26_RS11430 or BD26_RS20085 or BD26_RS00275 or BD26_RS03030 | -
ornithine carbamoyltransferase | Carbamoyl phosphate + Ornithine ⇌ L-citrulline + proton + hydrogenphosphate | cytosol | 2.1.3.3 | 868178.3.5345_21.peg | -
Ornithine Decarboxylase | proton + Ornithine → Carbon dioxide + Putrescine | cytosol | 4.1.1.17 | (WP_000839764.1 or BD26_RS20895 or WP_001342032.1 or BD26_RS08495) or (WP_001120706.1 or BD26_RS09190) | -
Spermidine Synthase | S-Adenosylmethioninamine + Putrescine → 5-Methylthioadenosine + proton + Spermidine | cytosol | 2.5.1.16 | BD26_RS23830 | -
N-acetyl-g-glutamyl-phosphate reductase | 2-acetamido-5-oxopentanoate + Nicotinamide adenine dinucleotide phosphate + hydrogenphosphate ⇌ N-acetyl-L-gamma-glutamyl phosphate(3-) + proton + Nicotinamide adenine dinucleotide phosphate - reduced | cytosol | 1.2.1.38 | 868178.3.4918_5.peg | -
L-Glutamate 5-Semialdehyde Dehydratase (Spontaneous) | L-Glutamate 5-semialdehyde → 1-Pyrroline-5-carboxylate + Water + proton | cytosol | - | - | -
L-Glutamine:Pyruvate Aminotransferase | L-glutamine + Pyruvate → 2-oxoglutaramate + L-alanine | cytosol | 2.6.1.15 | WP_000069226.1 | -